One subsystem of Path2Models BMID000000140580, a genome-scale metabolic model of Bacillus cereus (strain G9842): 4 reactions and 9 genes.
The model assigns no subsystems; reactions are grouped by the KEGG pathway of their KEGG reaction, so a group may be only a fragment of its pathway. Arrows are two-way because the pipeline did not curate directions.

1. dTDP-6-deoxy-L-talose:NADP+ 4-oxidoreductase, EC 1.1.1.133, 1.1.1.134
   H(+) + dTDP-4-dehydro-6-deoxy-L-mannose(2-) + NADPH ⇌ NADP(+) + dTDP-6-deoxy-beta-L-mannose  (intracellular)
   Genes: BCG9842_B4071 or MetaCyc_GI5L_1217_MONOMER

2. dTDP-4-dehydro-6-deoxy-D-glucose 3,5-epimerase, EC 5.1.3.13
   dTDP-4-dehydro-6-deoxy-L-mannose(2-) ⇌ dTDP-4-dehydro-6-deoxy-alpha-D-glucose  (intracellular)
   Genes: BCG9842_B4073 or MetaCyc_GI5L_1214_MONOMER

3. dTDPglucose 4,6-hydro-lyase, EC 4.2.1.46
   H2O + dTDP-4-dehydro-6-deoxy-alpha-D-glucose ⇌ dTDP-alpha-D-glucose  (intracellular)
   Genes: BCG9842_B4072 or MetaCyc_GI5L_2512_MONOMER or MetaCyc_GI5L_1215_MONOMER

4. dTTP:alpha-D-glucose-1-phosphate thymidylyltransferase, EC 2.7.7.24, 2.7.7.33
   H(+) + diphosphate(3-) + dTDP-alpha-D-glucose ⇌ H(+) + dTTP(3-) + alpha-D-glucose 1-phosphate(2-)  (intracellular)
   Genes: BCG9842_B4074 or MetaCyc_GI5L_1213_MONOMER

Subsystem: Polyketide sugar unit biosynthesis